Path2Models BMID000000141724: Atrazine degradation
Organism: Methylomonas methanica (strain MC09)
1 reaction and 6 genes.
The model assigns no subsystems; reactions are grouped by the KEGG pathway of their KEGG reaction, so a group may be only a fragment of its pathway. Arrows are two-way because the pipeline did not curate directions.

1. Urea amidohydrolase, EC 3.5.1.5
   2 H(+) + urea + H2O <-> CO(2) + 2 NH4(+)  (intracellular)
   Genes: Metme_2537 or Metme_2539 or Metme_2540 or MetaCyc_GH4A_2560_MONOMER or MetaCyc_GH4A_2562_MONOMER or MetaCyc_GH4A_2563_MONOMER
   KEGG R00131

Genes: Metme_2537, Metme_2539, Metme_2540, MetaCyc_GH4A_2560_MONOMER, MetaCyc_GH4A_2562_MONOMER, MetaCyc_GH4A_2563_MONOMER